Organism: Bos taurus
Category: Metabolic

Summary:
A triglyceride (TG, triacylglycerol, TAG, or triacylglyceride) is an ester derived from glycerol and three fatty acids. Triglycerides are the main constituents of body fat in humans and other animals, as well as vegetable fat. They are also present in the blood to enable the bidirectional transference of adipose fat and blood glucose from the liver, and are a major component of human skin oils (Wikipedia). De novo biosynthesis of triglycerides is also known as the phosphatidic acid pathway, and it is mainly associated with the liver and adipose tissue. All membrane-localized enzymes are coloured dark green in the image. First, dihydroxyacetone phosphate (or glycerone phosphate) from glycolysis is used by the cytosolic enzyme glycerol-3-phosphate dehydrogenase [NAD(+)] to synthesize sn-glycerol 3-phosphate. Second, the mitochondrial outer membrane enzyme glycerol-3-phosphate acyltransferase esterifies an acyl-group to the sn-1 position of sn-glycerol 3-phosphate to form 1-acyl-sn-glycerol 3-phosphate (lysophosphatidic acid or LPA). The next three steps are localized to the endoplasmic reticulum membrane. The enzyme 1-acyl-sn-glycerol-3-phosphate acyltransferase converts LPA into phosphatidic acid (1,2-diacyl-sn-glycerol 3-phosphate) by esterifying an acyl-group to the sn-2 position of the glycerol backbone. Next, magnesium-dependent phosphatidate phosphatase catalyzes the conversion of phosphatidic acid into diacylglycerol. Last, the enzyme diacylglycerol O-acyltransferase synthesizes triacylglycerol from diacylglycerol and a fatty acyl-CoA.

Reactions:
1. NADH + Dihydroxyacetone phosphate + Hydrogen Ion => NAD + Glycerol 3-phosphate; catalyst: Glycerol-3-phosphate dehydrogenase [NAD(+)], cytoplasmic (GPD1)
2. Palmityl-CoA + Glycerol 3-phosphate => Coenzyme A + LPA(16:0/0:0); catalyst: Dihydroxyacetone phosphate acyltransferase (GNPAT)
3. Transport: LPA(16:0/0:0) [Mitochondrial Outer Membrane] => LPA(16:0/0:0) [Endoplasmic Reticulum Membrane]
4. Dihomo-gamma-Linolenoyl-CoA + LPA(16:0/0:0) => Coenzyme A + PA(16:0/20:3(8Z,11Z,14Z)); catalyst: 1-acyl-sn-glycerol-3-phosphate acyltransferase alpha (AGPAT1)
5. Water + PA(16:0/20:3(8Z,11Z,14Z)) => DG(16:0/20:3(8Z,11Z,14Z)/0:0) + Phosphate; catalyst: Lipin 1 (LPIN1)
6. Nervonoyl-CoA + DG(16:0/20:3(8Z,11Z,14Z)/0:0) => Coenzyme A + TG(16:0/20:3(8Z,11Z,14Z)/24:1(15Z)); catalyst: Diacylglycerol O-acyltransferase 1 (DGAT1)

Linked pathways:
Glycolysis via Dihydroxyacetone phosphate

Proteins:
Glycerol-3-phosphate dehydrogenase [NAD(+)], cytoplasmic (GPD1, Q5EA88); Dihydroxyacetone phosphate acyltransferase (GNPAT, A4IF87); Lipin 1 (LPIN1, E1BPE8); Diacylglycerol O-acyltransferase 1 (DGAT1, Q8MK44); 1-acyl-sn-glycerol-3-phosphate acyltransferase alpha (AGPAT1, Q95JH2)

Metabolites:
Coenzyme A; DG(16:0/20:3(8Z,11Z,14Z)/0:0); Dihomo-gamma-Linolenoyl-CoA; Dihydroxyacetone phosphate; Glycerol 3-phosphate; Hydrogen Ion; LPA(16:0/0:0); NAD; NADH; Nervonoyl-CoA; PA(16:0/20:3(8Z,11Z,14Z)); Palmityl-CoA; Phosphate; TG(16:0/20:3(8Z,11Z,14Z)/24:1(15Z)); Water

Pathway: De Novo Triacylglycerol Biosynthesis TG(16:0/20:3(8Z,11Z,14Z)/24:1(15Z)) (SMP0074143, PW075159)